Organism: Citrobacter youngae
Category: Metabolite Pathway / Metabolic
Propagated by homology from SMP0653532

## Summary
The metabolism of 1-Acyl-sn-glycero-3-phosphoethanolamine compounds represents a tightly coordinated sequence of biosynthetic and degradative processes that connect lipid metabolism with central carbon pathways such as glycolysis. The pathway typically begins with the formation of glycerol 3-phosphate, generated through the NADPH-dependent reduction of dihydroxyacetone phosphate (DHAP) by glycerol-3-phosphate dehydrogenase, linking the lipid pathway to glycolytic intermediates. This glycerol 3-phosphate then serves as a foundational scaffold for phospholipid biosynthesis. In the first acylation step, glycerol-3-phosphate acyltransferase transfers an acyl group from a corresponding acyl-CoA (such as lauroyl-, myristoyl-, or palmitoyl-CoA) to the sn-1 position, producing a lysophosphatidic acid (LysoPA) species. A second acyl chain, typically unsaturated, is added at the sn-2 position by 1-acylglycerol-3-phosphate O-acyltransferase, forming a fully acylated phosphatidic acid (PA). This PA is then activated by CDP-diglyceride synthetase using cytidine triphosphate (CTP) to yield CDP-diacylglycerol (CDP-DG), a key intermediate in the biosynthesis of phospholipids. Through the action of phosphatidylserine synthase, L-serine is incorporated to form phosphatidylserine (PS), which is subsequently decarboxylated by phosphatidylserine decarboxylase to produce phosphatidylethanolamine (PE). This PE can then undergo N-acylation of its ethanolamine headgroup, catalyzed by phospholipase A1, which transfers an additional acyl group (often saturated) from an acyl-CoA to form 1-Acyl-sn-glycero-3-phosphoethanolamine (N-acyl-PE). At this point, the N-acyl-PE molecule may function as a membrane-associated signaling or structural lipid. However, it can also be routed back into central metabolism. Glycerophosphoryl diester phosphodiesterase hydrolyzes the compound to yield 1-acyl-sn-glycerol 3-phosphate, ethanolamine, and a proton. The liberated ethanolamine is further catabolized by ethanolamine ammonia-lyase, which converts it into acetaldehyde and ammonia. Acetaldehyde is then oxidized by acetaldehyde dehydrogenase in the presence of NAD⁺ and Coenzyme A to form acetyl-CoA, a core metabolic intermediate that feeds directly into the TCA cycle or glycolysis via the acetyl-CoA.

Pathway: 2-Acyl-sn-glycero-3-phosphoglycerol (N-C14:0) metabolism (SMP0683789)